Pathway: Metabolic pathways - Polaromonas sp. Pch-P (part 7 of 8)
KEGG pathway poo01100
Organism: Polaromonas sp. Pch-P (Prokaryotes > Bacteria > Betaproteobacteria > Polaromonas)
Genes are placed on KEGG's reference pathway by orthology. The organism may not use every step.

[Further reactions]
Cob(I)yrinate a,c diamide <=> Adenosyl cobyrinate a,c diamide. Cob(I)yrinate a,c diamide + ATP <=> Adenosyl cobyrinate a,c diamide + Triphosphate (R05220, EC 2.5.1.17). Catalysed by cob(I)alamin adenosyltransferase: F7R28_02990; cob(I)alamin adenosyltransferase: cobO.
1-(5'-Phosphoribosyl)-5-amino-4-imidazolecarboxamide <=> 5-Amino-4-imidazolecarboxyamide. 1-(5'-Phosphoribosyl)-5-amino-4-imidazolecarboxamide + Diphosphate <=> 5-Amino-4-imidazolecarboxyamide + 5-Phospho-alpha-D-ribose 1-diphosphate (R04378, EC 2.4.2.7). Catalysed by adenine phosphoribosyltransferase: F7R28_02590.
Hypoxanthine <=> Adenine. Adenine + H2O <=> Hypoxanthine + Ammonia (R01244, EC 3.5.4.2). Catalysed by adenine deaminase: F7R28_08275.
IMP <=> GMP. IMP + Ammonia + NADP+ <=> GMP + NADPH + H+ (R01134, EC 1.7.1.7). Catalysed by GMP reductase: F7R28_08950.
Dimethylallyl diphosphate <=> tRNA containing 6-isopentenyladenosine. Dimethylallyl diphosphate + tRNA adenine <=> Diphosphate + tRNA containing 6-isopentenyladenosine (R01122, EC 2.5.1.75). Catalysed by tRNA dimethylallyltransferase: miaA (F7R28_16575).
3-Methyl-2-oxobutanoic acid <=> L-Valine. L-Valine + Pyruvate <=> 3-Methyl-2-oxobutanoic acid + L-Alanine (R01215, EC 2.6.1.66). Catalysed by alanine-synthesizing transaminase: F7R28_11265.
D-Fructose 1-phosphate <=> Glycerone phosphate. D-Fructose 1-phosphate <=> Glycerone phosphate + D-Glyceraldehyde (R02568, EC 4.1.2.13). Catalysed by fructose-bisphosphate aldolase, class II: F7R28_01385.
D-Mannose <=> D-Mannose 6-phosphate. Protein N(pi)-phospho-L-histidine + D-Mannose <=> Protein histidine + D-Mannose 6-phosphate (R02630, EC 2.7.1.191). Catalysed by mannose PTS system EIIA component: F7R28_04145.
alpha-D-Glucose <=> beta-D-Glucose (R01602, EC 5.1.3.3). Catalysed by aldose 1-epimerase: F7R28_16060.
beta-D-Glucose <=> beta-D-Glucose 6-phosphate. ATP + beta-D-Glucose <=> ADP + beta-D-Glucose 6-phosphate (R01600, EC 2.7.1.2). Catalysed by glucokinase: F7R28_21015.
CTP <=> CMP. CTP + H2O <=> CMP + Diphosphate (R00515, EC 3.6.1.-). Catalysed by nucleoside triphosphate pyrophosphatase: F7R28_13310.
CMP <=> Cytidine. CMP + H2O <=> Cytidine + Orthophosphate (R00511, EC 3.1.3.5). Catalysed by 5'-nucleotidase: F7R28_07430, F7R28_20610; 5'/3'-nucleotidase: surE.
Uracil <=> Cytosine. Cytosine + H2O <=> Uracil + Ammonia (R00974, EC 3.5.4.1). Catalysed by cytosine/creatinine deaminase: F7R28_13220.
Cytidine <=> Cytosine. Cytidine + Orthophosphate <=> Cytosine + alpha-D-Ribose 1-phosphate (R02296, EC 2.4.2.2). Catalysed by purine/pyrimidine-nucleoside phosphorylase: F7R28_08575.
dCTP <=> dUTP. dCTP + H2O <=> dUTP + Ammonia (R02325, EC 3.5.4.13). Catalysed by dCTP deaminase: F7R28_08350.
dUDP <=> dUMP. ATP + dUMP <=> ADP + dUDP (R02098, EC 2.7.4.9). Catalysed by dTMP kinase: F7R28_13695.
D-Lysine <=> 6-Amino-2-oxohexanoate. D-Lysine + 2-Oxo acid <=> 6-Amino-2-oxohexanoate + D-Amino acid (R02851, EC 2.6.1.21). Catalysed by D-alanine transaminase: F7R28_04335.
L-Pipecolate <=> Delta1-Piperideine-2-carboxylate. L-Pipecolate + NAD+ <=> Delta1-Piperideine-2-carboxylate + NADH + H+ (R02201, EC 1.5.1.1). Catalysed by 1-piperideine-2-carboxylate/1-pyrroline-2-carboxylate reductase [NAD(P)H]: F7R28_08365.
L-Serine <=> 5,10-Methylenetetrahydromethanopterin. L-Serine + 5,6,7,8-Tetrahydromethanopterin <=> 5,10-Methylenetetrahydromethanopterin + Glycine + H2O (R09099, EC 2.1.2.1). Catalysed by glycine hydroxymethyltransferase: F7R28_10445.
D-Glycerate <=> 2-Hydroxy-3-oxopropanoate. D-Glycerate + NAD+ <=> 2-Hydroxy-3-oxopropanoate + NADH + H+ (R01745, EC 1.1.1.60). Catalysed by 2-hydroxy-3-oxopropionate reductase: F7R28_08925, glxR (F7R28_11565), glxR (F7R28_16075).
D-Glycerate <=> 2-Hydroxy-3-oxopropanoate. D-Glycerate + NADP+ <=> 2-Hydroxy-3-oxopropanoate + NADPH + H+ (R01747, EC 1.1.1.60). Catalysed by 2-hydroxy-3-oxopropionate reductase: F7R28_08925, glxR.
N-Acetyl-D-glucosamine <=> N-Acetyl-alpha-D-glucosamine 1-phosphate. N-Acetyl-D-glucosamine + ATP <=> N-Acetyl-alpha-D-glucosamine 1-phosphate + ADP (R08968, EC 2.7.1.162, 2.7.1.-). Catalysed by N-acetylmuramate 1-kinase: F7R28_02415.
Chitobiose <=> N-Acetyl-D-glucosamine. Chitobiose + H2O <=> 2 N-Acetyl-D-glucosamine (R00022, EC 3.2.1.52). Catalysed by beta-N-acetylhexosaminidase: nagZ (F7R28_18360).
Uroporphyrinogen I <=> Coproporphyrinogen I. Uroporphyrinogen I <=> Coproporphyrinogen I + 4 CO2 (R04972, EC 4.1.1.37). Catalysed by uroporphyrinogen decarboxylase: F7R28_00610.
Protoporphyrin <=> Magnesium protoporphyrin. ATP + Protoporphyrin + Magnesium cation + H2O <=> ADP + Orthophosphate + Magnesium protoporphyrin + 2 H+ (R03877, EC 6.6.1.1). Catalysed by magnesium chelatase subunit I: F7R28_11660.
Heme <=> Heme O. Heme + H2O + trans,trans-Farnesyl diphosphate <=> Heme O + Diphosphate (R07411, EC 2.5.1.141). Catalysed by heme o synthase: F7R28_07220.
Heme O <=> Heme A. Heme O + H2O + 2 Acceptor <=> Heme A + 2 Reduced acceptor (R07412, EC 1.17.99.9). Catalysed by heme a synthase: F7R28_07215.
L-Proline <=> 1-Pyrroline-2-carboxylate. L-Proline + NAD+ <=> 1-Pyrroline-2-carboxylate + NADH + H+ (R01246, EC 1.5.1.1). Catalysed by 1-piperideine-2-carboxylate/1-pyrroline-2-carboxylate reductase [NAD(P)H]: F7R28_08365.
L-Proline <=> 1-Pyrroline-2-carboxylate. L-Proline + NADP+ <=> 1-Pyrroline-2-carboxylate + NADPH + H+ (R01249, EC 1.5.1.1). Catalysed by 1-piperideine-2-carboxylate/1-pyrroline-2-carboxylate reductase [NAD(P)H]: F7R28_08365.
L-Proline <=> Hydroxyproline. L-Proline + 2-Oxoglutarate + Oxygen <=> Hydroxyproline + Succinate + CO2 (R01252, EC 1.14.11.2). Catalysed by prolyl 4-hydroxylase: F7R28_18855.
Hydroxyproline <=> L-1-Pyrroline-3-hydroxy-5-carboxylate. Hydroxyproline + NAD+ <=> L-1-Pyrroline-3-hydroxy-5-carboxylate + NADH + H+ (R03291, EC 1.5.1.2). Catalysed by pyrroline-5-carboxylate reductase: F7R28_04820.
Hydroxyproline <=> L-1-Pyrroline-3-hydroxy-5-carboxylate. Hydroxyproline + NADP+ <=> L-1-Pyrroline-3-hydroxy-5-carboxylate + NADPH + H+ (R03293, EC 1.5.1.2). Catalysed by pyrroline-5-carboxylate reductase: F7R28_04820.
UMP <=> UTP. UTP + H2O <=> UMP + Diphosphate (R00662, EC 3.6.1.-). Catalysed by nucleoside triphosphate pyrophosphatase: F7R28_13310; UTP pyrophosphatase: F7R28_18355.
UMP <=> Uridine. UMP + H2O <=> Uridine + Orthophosphate (R00963, EC 3.1.3.5). Catalysed by 5'-nucleotidase: F7R28_07430, F7R28_20610; 5'/3'-nucleotidase: surE.
UMP <=> Uracil. UMP + Diphosphate <=> Uracil + 5-Phospho-alpha-D-ribose 1-diphosphate (R00966, EC 2.4.2.9). Catalysed by uracil phosphoribosyltransferase: F7R28_13250; pyrimidine operon attenuation protein / uracil phosphoribosyltransferase: pyrR (F7R28_06890).
Riboflavin <=> FMN. FMN + H2O <=> Riboflavin + Orthophosphate (R00548, EC 3.1.3.102). Catalysed by FMN hydrolase / 5-amino-6-(5-phospho-D-ribitylamino)uracil phosphatase: F7R28_10625.
Thiamin diphosphate <=> Thiamin monophosphate. Thiamin diphosphate + H2O <=> Thiamin monophosphate + Orthophosphate (R00615, EC 3.6.1.-). Catalysed by ribosome biogenesis GTPase / thiamine phosphate phosphatase: rsgA.
Thiamin diphosphate <=> Thiamin triphosphate. Thiamin diphosphate + ADP <=> Thiamin triphosphate + AMP (R11319, EC 2.7.4.3). Catalysed by adenylate kinase: F7R28_13005.
Inositol 1-phosphate <=> myo-Inositol. Inositol 1-phosphate + H2O <=> myo-Inositol + Orthophosphate (R01185, EC 3.1.3.25). Catalysed by myo-inositol-1(or 4)-monophosphatase: F7R28_17005.
Menaquinone <=> Menaquinol. Menaquinone + H+ + NADH <=> Menaquinol + NAD+ (R02964, EC 1.6.5.2). Catalysed by NAD(P)H dehydrogenase (quinone): F7R28_18720; NAD(P)H dehydrogenase (quinone): F7R28_10325.
4-Hydroxybenzoate <=> 3,4-Dihydroxybenzoate. 4-Hydroxybenzoate + Oxygen + NADPH + H+ <=> 3,4-Dihydroxybenzoate + NADP+ + H2O (R01298, EC 1.14.13.2). Catalysed by p-hydroxybenzoate 3-monooxygenase: pobA (F7R28_12845).
2-Polyprenyl-6-methoxy-1,4-benzoquinone <=> 2-Polyprenyl-3-methyl-6-methoxy-1,4-benzoquinone. 2-Polyprenyl-6-methoxy-1,4-benzoquinone + S-Adenosyl-L-methionine <=> 2-Polyprenyl-3-methyl-6-methoxy-1,4-benzoquinone + S-Adenosyl-L-homocysteine (R08774). Catalysed by demethylmenaquinone methyltransferase / 2-methoxy-6-polyprenyl-1,4-benzoquinol methylase: ubiE.
2-Polyprenyl-3-methyl-6-methoxy-1,4-benzoquinone <=> 2-Polyprenyl-3-methyl-5-hydroxy-6-methoxy-1,4-benzoquinone. 2-Polyprenyl-3-methyl-6-methoxy-1,4-benzoquinone + Reduced acceptor + Oxygen <=> 2-Polyprenyl-3-methyl-5-hydroxy-6-methoxy-1,4-benzoquinone + Acceptor + H2O (R08775, EC 1.14.13.-). Catalysed by 3-demethoxyubiquinol 3-hydroxylase: coq7.
Links Ubiquinol and Ubiquinone. 2 Ubiquinol + Oxygen + 4 H+ <=> 2 Ubiquinone + 2 H2O + 4 H+ (R11325, EC 7.1.1.7). Catalysed by cytochrome bd ubiquinol oxidase subunit I: F7R28_21190; cytochrome bd ubiquinol oxidase subunit II: F7R28_21185.
UDP-N-acetylmuramoyl-L-alanyl-gamma-D-glutamyl-meso-2,6-diaminopimelate <=> UDP-N-acetylmuramoyl-L-alanyl-D-glutamyl-6-carboxy-L-lysyl-D-alanyl-D-alanine. ATP + UDP-N-acetylmuramoyl-L-alanyl-gamma-D-glutamyl-meso-2,6-diaminopimelate + D-Alanyl-D-alanine <=> ADP + Orthophosphate + UDP-N-acetylmuramoyl-L-alanyl-D-glutamyl-6-carboxy-L-lysyl-D-alanyl-D-alanine (R04617, EC 6.3.2.10). Catalysed by UDP-N-acetylmuramoyl-tripeptide--D-alanyl-D-alanine ligase: murF (F7R28_06510).
UDP-N-acetylmuramoyl-L-alanyl-D-glutamyl-6-carboxy-L-lysyl-D-alanyl-D-alanine <=> Undecaprenyl-diphospho-N-acetylmuramoyl-L-alanyl-D-glutamyl-meso-2,6-diaminopimeloyl-D-alanyl-D-alanine. UDP-N-acetylmuramoyl-L-alanyl-D-glutamyl-6-carboxy-L-lysyl-D-alanyl-D-alanine + di-trans,poly-cis-Undecaprenyl phosphate <=> UMP + Undecaprenyl-diphospho-N-acetylmuramoyl-L-alanyl-D-glutamyl-meso-2,6-diaminopimeloyl-D-alanyl-D-alanine (R05630, EC 2.7.8.13). Catalysed by phospho-N-acetylmuramoyl-pentapeptide-transferase: F7R28_06515.
Undecaprenyl-diphospho-N-acetylmuramoyl-L-alanyl-D-glutamyl-meso-2,6-diaminopimeloyl-D-alanyl-D-alanine <=> Undecaprenyl-diphospho-N-acetylmuramoyl-(N-acetylglucosamine)-L-alanyl-D-glutamyl-meso-2,6-diaminopimeloyl-D-alanyl-D-alanine. Undecaprenyl-diphospho-N-acetylmuramoyl-L-alanyl-D-glutamyl-meso-2,6-diaminopimeloyl-D-alanyl-D-alanine + UDP-N-acetyl-alpha-D-glucosamine <=> Undecaprenyl-diphospho-N-acetylmuramoyl-(N-acetylglucosamine)-L-alanyl-D-glutamyl-meso-2,6-diaminopimeloyl-D-alanyl-D-alanine + UDP (R05032, EC 2.4.1.227). Catalysed by UDP-N-acetylglucosamine--N-acetylmuramyl-(pentapeptide) pyrophosphoryl-undecaprenol N-acetylglucosamine transferase: murG (F7R28_06530).
UDP-glucose <=> alpha,alpha'-Trehalose 6-phosphate. UDP-glucose + alpha-D-Glucose 6-phosphate <=> UDP + alpha,alpha'-Trehalose 6-phosphate (R02737, EC 2.4.1.15). Catalysed by trehalose 6-phosphate synthase: otsA (F7R28_06250).
alpha,alpha'-Trehalose 6-phosphate <=> alpha,alpha-Trehalose. alpha,alpha'-Trehalose 6-phosphate + H2O <=> alpha,alpha-Trehalose + Orthophosphate (R02778, EC 3.1.3.12). Catalysed by trehalose 6-phosphate phosphatase: otsB (F7R28_06260).
Cellulose <=> Cellodextrin. Cellulose + H2O <=> Cellulose + Cellodextrin (R11307, EC 3.2.1.4). Catalysed by endoglucanase: F7R28_17375.
Cellodextrin <=> Cellobiose (R11308, EC 3.2.1.4). Catalysed by endoglucanase: F7R28_17375.
D-Glucuronolactone <=> D-Glucarate. D-Glucuronolactone + NAD+ + 2 H2O <=> D-Glucarate + NADH + H+ (R02957, EC 1.2.1.3). Catalysed by aldehyde dehydrogenase (NAD+): F7R28_14095, F7R28_14905.
D-Glucarate <=> 5-Dehydro-4-deoxy-D-glucarate. D-Glucarate <=> 5-Dehydro-4-deoxy-D-glucarate + H2O (R02752, EC 4.2.1.40). Catalysed by glucarate dehydratase: F7R28_16095, gudD (F7R28_16130).
2,5-Dioxopentanoate <=> 2-Oxoglutarate. 2,5-Dioxopentanoate + NAD+ + H2O <=> 2-Oxoglutarate + NADH + H+ (R11768, EC 1.2.1.-). Catalysed by alpha-ketoglutaric semialdehyde dehydrogenase: F7R28_15320.
5-Dehydro-4-deoxy-D-glucarate <=> 2-Hydroxy-3-oxopropanoate. 5-Dehydro-4-deoxy-D-glucarate <=> Pyruvate + 2-Hydroxy-3-oxopropanoate (R02754, EC 4.1.2.20). Catalysed by 2-dehydro-3-deoxyglucarate aldolase: garL.
D-Glucarate <=> 2-Dehydro-3-deoxy-D-glucarate. D-Glucarate <=> 2-Dehydro-3-deoxy-D-glucarate + H2O (R08056, EC 4.2.1.40). Catalysed by glucarate dehydratase: F7R28_16095, gudD.
L-Arabinonate <=> 2-Dehydro-3-deoxy-L-arabinonate. L-Arabinonate <=> 2-Dehydro-3-deoxy-L-arabinonate + H2O (R02522, EC 4.2.1.25). Catalysed by L-arabonate dehydrase: F7R28_17885.
O-Succinyl-L-homoserine <=> L-Homocysteine. O-Succinyl-L-homoserine + Hydrogen sulfide <=> L-Homocysteine + Succinate (R01288, EC 2.5.1.-). Catalysed by O-succinylhomoserine sulfhydrylase: F7R28_08625.
Indole-3-acetaldehyde <=> Indole-3-acetate. Indole-3-acetaldehyde + NAD+ + H2O <=> Indole-3-acetate + NADH + H+ (R02678, EC 1.2.1.3). Catalysed by aldehyde dehydrogenase (NAD+): F7R28_14095, F7R28_14905.
(Indol-3-yl)acetamide <=> Indole-3-acetate. (Indol-3-yl)acetamide + H2O <=> Indole-3-acetate + Ammonia (R03096, EC 3.5.1.4). Catalysed by amidase: F7R28_08300.
Benzoyl-CoA <=> Benzoate. ATP + Benzoate + CoA <=> AMP + Diphosphate + Benzoyl-CoA (R01422, EC 6.2.1.25). Catalysed by benzoate-CoA ligase: F7R28_12890.
4-Hydroxybenzoyl-CoA <=> 4-Hydroxybenzoate. 4-Hydroxybenzoyl-CoA + H2O <=> 4-Hydroxybenzoate + CoA (R01301, EC 3.1.2.23). Catalysed by 4-hydroxybenzoyl-CoA thioesterase: F7R28_04990.
3-Oxoadipyl-CoA <=> 3-Oxoadipate. Succinyl-CoA + 3-Oxoadipate <=> Succinate + 3-Oxoadipyl-CoA (R02990, EC 2.8.3.6). Catalysed by 3-oxoadipate CoA-transferase, alpha subunit: F7R28_07100; 3-oxoadipate CoA-transferase, beta subunit: F7R28_07105.
L-Formylkynurenine <=> Formylanthranilate. L-Formylkynurenine + H2O <=> Formylanthranilate + L-Alanine (R03936, EC 3.7.1.3). Catalysed by kynureninase: kynU.
Formylanthranilate <=> Anthranilate. Formylanthranilate + H2O <=> Formate + Anthranilate (R00988, EC 3.5.1.9). Catalysed by arylformamidase: F7R28_01985, F7R28_01990, F7R28_08110, F7R28_08945; arylformamidase: kynB.
Anthranilate <=> L-Kynurenine. L-Kynurenine + H2O <=> Anthranilate + L-Alanine (R00987, EC 3.7.1.3). Catalysed by kynureninase: kynU.
3-Hydroxyanthranilate <=> Cinnavalininate. 2 3-Hydroxyanthranilate + 4 Oxygen <=> Cinnavalininate + 2 Superoxide + 2 Hydrogen peroxide + 2 H+ (R02670, EC 1.11.1.6). Catalysed by catalase: F7R28_07815, F7R28_10090, F7R28_14080.
Nicotinate D-ribonucleotide <=> Nicotinate. Nicotinate D-ribonucleotide + Diphosphate + ADP + Orthophosphate <=> Nicotinate + 5-Phospho-alpha-D-ribose 1-diphosphate + ATP + H2O + H+ (R01724, EC 6.3.4.21). Catalysed by nicotinate phosphoribosyltransferase: pncB (F7R28_15915), pncB (F7R28_16040).
Nicotinate D-ribonucleotide <=> Nicotinate D-ribonucleoside. Nicotinate D-ribonucleotide + H2O <=> Nicotinate D-ribonucleoside + Orthophosphate (R03346, EC 3.1.3.5). Catalysed by 5'-nucleotidase: F7R28_07430, F7R28_20610; 5'/3'-nucleotidase: surE.
NAD+ <=> NADP+. ATP + NAD+ <=> ADP + NADP+ (R00104, EC 2.7.1.23). Catalysed by NAD+ kinase: F7R28_07350.
NAD+ <=> NADP+. NADPH + NAD+ + H+ <=> NADP+ + NADH + H+ (R13176, EC 7.1.1.1). Catalysed by proton-translocating NAD(P)+ transhydrogenase subunit alpha: F7R28_05695, F7R28_05700; proton-translocating NAD(P)+ transhydrogenase subunit beta: F7R28_05705.
dGDP <=> dGTP. dGTP + Pyruvate <=> dGDP + Phosphoenolpyruvate (R01858, EC 2.7.1.40). Catalysed by pyruvate kinase: pyk.
dGDP <=> dGMP. ATP + dGMP <=> ADP + dGDP (R02090, EC 2.7.4.8). Catalysed by guanylate kinase: F7R28_07545.
Formate <=> CO2. Formate + NAD+ <=> H+ + CO2 + NADH (R00519, EC 1.17.1.9). Catalysed by formate dehydrogenase major subunit: F7R28_11485, F7R28_19630, F7R28_19670; formate dehydrogenase iron-sulfur subunit: F7R28_19625, F7R28_19675; formate dehydrogenase subunit delta: F7R28_19660; formate dehydrogenase subunit gamma: F7R28_19615, F7R28_19680; formate dehydrogenase beta subunit: F7R28_11495.
Formyl-CoA <=> Oxalyl-CoA. Oxalyl-CoA <=> Formyl-CoA + CO2 (R01908, EC 4.1.1.8). Catalysed by oxalyl-CoA decarboxylase: F7R28_11515.
Formyl-CoA + Oxalate <=> Oxalyl-CoA + Formate. Formyl-CoA + Oxalate <=> Formate + Oxalyl-CoA (R07290, EC 2.8.3.16). Catalysed by formyl-CoA transferase: frc (F7R28_11500), frc (F7R28_11510).
L-Citrulline <=> L-Arginine. L-Arginine + H2O <=> L-Citrulline + Ammonia (R00552, EC 3.5.3.6). Catalysed by arginine deiminase: F7R28_13990.
4-Guanidinobutanamide <=> 4-Guanidinobutanoate. 4-Guanidinobutanamide + H2O <=> 4-Guanidinobutanoate + Ammonia (R03180, EC 3.5.1.4). Catalysed by amidase: F7R28_08300.
D-Arginine <=> 5-Guanidino-2-oxopentanoate. D-Arginine + 2-Oxo acid <=> 5-Guanidino-2-oxopentanoate + D-Amino acid (R02924, EC 2.6.1.21). Catalysed by D-alanine transaminase: F7R28_04335.
Indole <=> L-Tryptophan. L-Serine + Indole <=> L-Tryptophan + H2O (R00674, EC 4.2.1.20). Catalysed by tryptophan synthase alpha chain: F7R28_18335; tryptophan synthase beta chain: trpB.
Pyridoxal phosphate <=> Pyridoxamine phosphate. Pyridoxamine phosphate + H2O + Oxygen <=> Pyridoxal phosphate + Ammonia + Hydrogen peroxide (R00277, EC 1.4.3.5). Catalysed by pyridoxamine 5'-phosphate oxidase: pdxH.
D-Glucono-1,5-lactone <=> beta-D-Glucose. beta-D-Glucose + NAD+ <=> D-Glucono-1,5-lactone + NADH + H+ (R01520, EC 1.1.1.47). Catalysed by glucose 1-dehydrogenase: F7R28_17905.
D-Glucono-1,5-lactone <=> beta-D-Glucose. beta-D-Glucose + NADP+ <=> D-Glucono-1,5-lactone + NADPH + H+ (R01521, EC 1.1.1.47). Catalysed by glucose 1-dehydrogenase: F7R28_17905.
D-Glucono-1,5-lactone <=> D-Glucose. D-Glucose + Ubiquinone <=> D-Glucono-1,5-lactone + Ubiquinol (R06620, EC 1.1.5.2). Catalysed by quinoprotein glucose dehydrogenase: F7R28_02205.
D-Gluconic acid <=> 6-Phospho-D-gluconate. ATP + D-Gluconic acid <=> ADP + 6-Phospho-D-gluconate (R01737, EC 2.7.1.12). Catalysed by gluconokinase: F7R28_20940.
O-Phospho-L-serine <=> L-Cysteine. O-Phospho-L-serine + Hydrogen sulfide <=> L-Cysteine + Orthophosphate (R07274, EC 2.5.1.47). Catalysed by cysteine synthase: F7R28_16645.
Thymine <=> Thymidine. Thymidine + Orthophosphate <=> Thymine + 2-Deoxy-D-ribose 1-phosphate (R01570, EC 2.4.2.2). Catalysed by purine/pyrimidine-nucleoside phosphorylase: F7R28_08575.
dTTP <=> dTMP. dTTP + H2O <=> dTMP + Diphosphate (R11323, EC 3.6.1.-). Catalysed by nucleoside triphosphate pyrophosphatase: F7R28_13310.
Thymidine <=> dTMP. dTMP + H2O <=> Thymidine + Orthophosphate (R01569, EC 3.1.3.5). Catalysed by 5'-nucleotidase: F7R28_07430, F7R28_20610; 5'/3'-nucleotidase: surE.
7,8-Diaminononanoate <=> 8-Amino-7-(carboxyamino)nonanoate. 7,8-Diaminononanoate + CO2 <=> 8-Amino-7-(carboxyamino)nonanoate (R12933, EC 6.3.3.3). Catalysed by dethiobiotin synthetase: bioD.
Pimeloyl-CoA <=> 6-Carboxyhex-2-enoyl-CoA. Pimeloyl-CoA + NAD+ <=> 6-Carboxyhex-2-enoyl-CoA + NADH + H+ (R05311, EC 1.3.1.62). Catalysed by pimeloyl-CoA dehydrogenase large subunit: F7R28_19135; pimeloyl-CoA dehydrogenase small subunit: F7R28_19140.
3-Hydroxypimeloyl-CoA <=> 3-Oxopimeloyl-CoA. 3-Hydroxypimeloyl-CoA + NAD+ <=> 3-Oxopimeloyl-CoA + NADH + H+ (R05305, EC 1.1.1.35). Catalysed by 3-hydroxyacyl-CoA dehydrogenase / enoyl-CoA hydratase / 3-hydroxybutyryl-CoA epimerase: F7R28_12675; 3-hydroxyacyl-CoA dehydrogenase: F7R28_06110, F7R28_13545.
3-Oxopimeloyl-CoA <=> Glutaryl-CoA. 3-Oxopimeloyl-CoA + CoA <=> Glutaryl-CoA + Acetyl-CoA (R05586, EC 2.3.1.16). Catalysed by acetyl-CoA acyltransferase: F7R28_13550, F7R28_06120.
Biotin <=> Biotinyl-5'-AMP. ATP + Biotin <=> Diphosphate + Biotinyl-5'-AMP (R01074, EC 6.3.4.15). Catalysed by BirA family transcriptional regulator, biotin operon repressor / biotin---[acetyl-CoA-carboxylase] ligase: F7R28_01950.
Biotinyl-5'-AMP <=> Holo-[carboxylase]. Biotinyl-5'-AMP + Apo-[carboxylase] <=> AMP + Holo-[carboxylase] (R05145, EC 6.3.4.15). Catalysed by BirA family transcriptional regulator, biotin operon repressor / biotin---[acetyl-CoA-carboxylase] ligase: F7R28_01950.
Urea-1-carboxylate <=> CO2. Urea-1-carboxylate + H2O <=> 2 CO2 + 2 Ammonia (R00005, EC 3.5.1.54). Catalysed by allophanate hydrolase: atzF (F7R28_01140).
Urea <=> HCO3-. Urea + 2 H2O <=> HCO3- + 2 Ammonia (R13420, EC 3.5.1.5). Catalysed by urease subunit alpha: ureC (F7R28_07615); urease subunit beta: F7R28_07620; urease subunit gamma: F7R28_07630.
HCO3- <=> CO2. HCO3- + H+ <=> CO2 + H2O (R10092, EC 4.2.1.1). Catalysed by carbonic anhydrase: F7R28_00200, F7R28_04640; carbonic anhydrase: F7R28_16480.
Tetrahydrobiopterin <=> 4a-Hydroxytetrahydrobiopterin. L-Phenylalanine + Tetrahydrobiopterin + Oxygen <=> L-Tyrosine + 4a-Hydroxytetrahydrobiopterin (R07211, EC 1.14.16.1). Catalysed by phenylalanine-4-hydroxylase: F7R28_00315.
4a-Hydroxytetrahydrobiopterin <=> Dihydrobiopterin. 4a-Hydroxytetrahydrobiopterin <=> Dihydrobiopterin + H2O (R04734, EC 4.2.1.96). Catalysed by 4a-hydroxytetrahydrobiopterin dehydratase: F7R28_08880.
Tetrahydrobiopterin <=> 7,8-Dihydrobiopterin. Tetrahydrobiopterin + NADP+ <=> 7,8-Dihydrobiopterin + NADPH + H+ (R11765, EC 1.5.1.3). Catalysed by dihydrofolate reductase: F7R28_09655.
L-Ornithine <=> L-Proline. L-Ornithine <=> L-Proline + Ammonia (R00671, EC 4.3.1.12). Catalysed by ornithine cyclodeaminase: F7R28_01240.
Reduced FMN <=> FMN. Reduced FMN + NADP+ <=> FMN + NADPH + H+ (R05706, EC 1.5.1.38). Catalysed by FMN reductase: ssuE.
Reduced FMN <=> Dimethylbenzimidazole. Reduced FMN + Oxygen <=> Dimethylbenzimidazole + D-Erythrose 4-phosphate + H2O (R09083, EC 1.13.11.79). Catalysed by 5,6-dimethylbenzimidazole synthase: bluB (F7R28_11685).
S-(Hydroxymethyl)glutathione <=> S-Formylglutathione. S-(Hydroxymethyl)glutathione + NAD+ <=> S-Formylglutathione + NADH + H+ (R06983, EC 1.1.1.284). Catalysed by S-(hydroxymethyl)glutathione dehydrogenase / alcohol dehydrogenase: F7R28_16200.
S-Formylglutathione <=> Formate. S-Formylglutathione + H2O <=> Formate + Glutathione (R00527, EC 3.1.2.12). Catalysed by S-formylglutathione hydrolase: fghA (F7R28_16205).
D-Galacturonate <=> D-Galactaro-1,5-lactone. D-Galacturonate + NAD+ <=> D-Galactaro-1,5-lactone + NADH + H+ (R10841, EC 1.1.1.203). Catalysed by uronate dehydrogenase: F7R28_16120.
D-Galactaro-1,5-lactone <=> D-Galactaro-1,4-lactone (R10846, EC 5.4.1.4). Catalysed by D-galactarolactone isomerase: F7R28_05625.
Molybdoenzyme molybdenum cofactor <=> Guanylyl molybdenum cofactor. Molybdoenzyme molybdenum cofactor + GTP <=> Guanylyl molybdenum cofactor + Diphosphate (R11581, EC 2.7.7.77). Catalysed by molybdenum cofactor guanylyltransferase: mobA (F7R28_14925).
Molybdoenzyme molybdenum cofactor <=> Cytidylyl molybdenum cofactor. Molybdoenzyme molybdenum cofactor + CTP <=> Cytidylyl molybdenum cofactor + Diphosphate (R11582, EC 2.7.7.76). Catalysed by molybdenum cofactor cytidylyltransferase: F7R28_17970.
5-Oxoproline <=> L-Glutamate. ATP + 5-Oxoproline + 2 H2O <=> ADP + Orthophosphate + L-Glutamate (R00251, EC 3.5.2.9). Catalysed by 5-oxoprolinase (ATP-hydrolysing): F7R28_09205.
Propanoate <=> Propanoyl-CoA. ATP + Propanoate + CoA <=> AMP + Diphosphate + Propanoyl-CoA (R00925, EC 6.2.1.1, 6.2.1.17). Catalysed by acetyl-CoA synthetase: F7R28_08510; propionyl-CoA synthetase: F7R28_12355.
myo-Inositol 4-phosphate <=> myo-Inositol. myo-Inositol 4-phosphate + H2O <=> myo-Inositol + Orthophosphate (R01186, EC 3.1.3.25). Catalysed by myo-inositol-1(or 4)-monophosphatase: F7R28_17005.
4-Aminobutyraldehyde <=> 4-Aminobutanoate. 4-Aminobutyraldehyde + NADP+ + H2O <=> 4-Aminobutanoate + NADPH + H+ (R01986, EC 1.2.1.3). Catalysed by aldehyde dehydrogenase (NAD+): F7R28_14095, F7R28_14905.
4-Aminobutyraldehyde <=> 4-Aminobutanoate. 4-Aminobutyraldehyde + NAD+ + H2O <=> 4-Aminobutanoate + NADH + H+ (R02549, EC 1.2.1.3). Catalysed by aldehyde dehydrogenase (NAD+): F7R28_14095, F7R28_14905.
5-Hydroxy-N-formylkynurenine <=> 5-Hydroxykynurenine. 5-Hydroxy-N-formylkynurenine + H2O <=> 5-Hydroxykynurenine + Formate (R04911, EC 3.5.1.9). Catalysed by arylformamidase: F7R28_01985, F7R28_01990, F7R28_08110, F7R28_08945; arylformamidase: kynB.
3,4-Dihydroxymandelaldehyde <=> 3,4-Dihydroxyphenylethyleneglycol. 3,4-Dihydroxyphenylethyleneglycol + NAD+ <=> 3,4-Dihydroxymandelaldehyde + NADH + H+ (R04880, EC 1.1.1.1). Catalysed by S-(hydroxymethyl)glutathione dehydrogenase / alcohol dehydrogenase: F7R28_16200.
Creatinine <=> Creatine. Creatinine + H2O <=> Creatine (R01884, EC 3.5.2.10). Catalysed by creatinine amidohydrolase: F7R28_00435.
Creatinine <=> N-Methylhydantoin. Creatinine + H2O <=> N-Methylhydantoin + Ammonia (R02922, EC 3.5.4.21). Catalysed by cytosine/creatinine deaminase: F7R28_13220.
L-Glutamate 5-semialdehyde <=> L-Glutamate. L-Glutamate 5-semialdehyde + NAD+ + H2O <=> L-Glutamate + NADH + H+ (R00245, EC 1.2.1.88). Catalysed by RHH-type transcriptional regulator, proline utilization regulon repressor / proline dehydrogenase / delta 1-pyrroline-5-carboxylate dehydrogenase: F7R28_04560.
sn-Glycerol 3-phosphate <=> Glycerone phosphate. sn-Glycerol 3-phosphate + NAD+ <=> Glycerone phosphate + NADH + H+ (R00842, EC 1.1.1.94). Catalysed by glycerol-3-phosphate dehydrogenase (NAD(P)+): F7R28_19815.
sn-Glycerol 3-phosphate <=> Glycerone phosphate. sn-Glycerol 3-phosphate + NADP+ <=> Glycerone phosphate + NADPH + H+ (R00844, EC 1.1.1.94). Catalysed by glycerol-3-phosphate dehydrogenase (NAD(P)+): F7R28_19815.
sn-Glycerol 3-phosphate <=> Glycerol. ATP + Glycerol <=> ADP + sn-Glycerol 3-phosphate (R00847, EC 2.7.1.30). Catalysed by glycerol kinase: glpK (F7R28_04830).
sn-Glycerol 3-phosphate <=> Glycerone phosphate. sn-Glycerol 3-phosphate + FAD <=> Glycerone phosphate + FADH2 (R00848, EC 1.1.5.3). Catalysed by glycerol-3-phosphate dehydrogenase: F7R28_04870; glycerol-3-phosphate dehydrogenase subunit C: F7R28_18870.
sn-Glycerol 3-phosphate <=> 1-Acyl-sn-glycerol 3-phosphate. Acyl phosphate + sn-Glycerol 3-phosphate <=> 1-Acyl-sn-glycerol 3-phosphate + Orthophosphate (R12241, EC 2.3.1.275). Catalysed by acyl phosphate:glycerol-3-phosphate acyltransferase: plsY (F7R28_08530).
1-Organyl-2-lyso-sn-glycero-3-phosphocholine <=> 1-Radyl-2-acyl-sn-glycero-3-phosphocholine. 1-Radyl-2-acyl-sn-glycero-3-phosphocholine + H2O <=> 1-Organyl-2-lyso-sn-glycero-3-phosphocholine + Carboxylate (R07387, EC 3.1.1.4). Catalysed by phospholipase A1/A2: F7R28_00695.
1,2-Diacyl-sn-glycerol <=> Phosphatidate. ATP + 1,2-Diacyl-sn-glycerol <=> ADP + Phosphatidate (R02240, EC 2.7.1.107). Catalysed by diacylglycerol kinase (ATP): F7R28_14845.
CDP-diacylglycerol <=> Phosphatidylglycerophosphate. CDP-diacylglycerol + sn-Glycerol 3-phosphate <=> CMP + Phosphatidylglycerophosphate (R01801, EC 2.7.8.5). Catalysed by CDP-diacylglycerol---glycerol-3-phosphate 3-phosphatidyltransferase: pgsA (F7R28_15870).
Cardiolipin <=> Phosphatidylglycerol. 2 Phosphatidylglycerol <=> Cardiolipin + Glycerol (R07390, EC 2.7.8.-). Catalysed by cardiolipin synthase A/B: clsB (F7R28_02760), cls (F7R28_13070), clsB (F7R28_19925), F7R28_20710.
Cardiolipin <=> Phosphatidylglycerol. Phosphatidylglycerol + Phosphatidylethanolamine <=> Cardiolipin + Ethanolamine (R11062, EC 2.7.8.-). Catalysed by cardiolipin synthase C: F7R28_00425.
D-Glucose 6-phosphate <=> D-Glucose. ATP + D-Glucose <=> ADP + D-Glucose 6-phosphate (R00299, EC 2.7.1.2). Catalysed by glucokinase: F7R28_21015.
D-Glucose 6-phosphate <=> D-Fructose 6-phosphate (R00771, EC 5.3.1.9). Catalysed by glucose-6-phosphate isomerase: F7R28_20525.
D-Ornithine <=> 5-Amino-2-oxopentanoic acid. D-Ornithine + 2-Oxo acid <=> 5-Amino-2-oxopentanoic acid + D-Amino acid (R02459, EC 2.6.1.21). Catalysed by D-alanine transaminase: F7R28_04335.
Glutathione <=> Cys-Gly. Glutathione + H2O <=> Cys-Gly + L-Glutamate (R00494, EC 3.4.19.13). Catalysed by gamma-glutamyltranspeptidase / glutathione hydrolase: F7R28_15985, F7R28_19230.
Cys-Gly <=> Glycine + L-Cysteine. Cys-Gly + H2O <=> L-Cysteine + Glycine (R00899, EC 3.4.11.1, 3.4.11.2). Catalysed by leucyl aminopeptidase: F7R28_14305; aminopeptidase N: pepN (F7R28_08475).
Glutathione <=> (5-L-Glutamyl)-L-amino acid. Glutathione + L-Amino acid <=> Cys-Gly + (5-L-Glutamyl)-L-amino acid (R01262, EC 2.3.2.2). Catalysed by gamma-glutamyltranspeptidase / glutathione hydrolase: F7R28_15985, F7R28_19230.
Glutathione <=> R-S-Glutathione. RX + Glutathione <=> Halide + R-S-Glutathione (R03522, EC 2.5.1.18). Catalysed by glutathione S-transferase: F7R28_00525, F7R28_02260, gstA (F7R28_02840), F7R28_03875, F7R28_04610, F7R28_05310, F7R28_06275, F7R28_13095, F7R28_16625, gstA (F7R28_18650), F7R28_19395.
R-S-Glutathione <=> R-S-Cysteinylglycine. R-S-Glutathione + H2O <=> R-S-Cysteinylglycine + L-Glutamate (R03916, EC 2.3.2.2). Catalysed by gamma-glutamyltranspeptidase / glutathione hydrolase: F7R28_15985, F7R28_19230.
